De Novo Triacylglycerol Biosynthesis TG(15:0/20:0/20:2(11Z,14Z)) (SMP0064971, PW065981)

Organism: Mus musculus
Category: Metabolic

Steps:
1. NADH + Dihydroxyacetone phosphate + Hydrogen Ion => NAD + Glycerol 3-phosphate; catalyst: Glycerol-3-phosphate dehydrogenase [NAD(+)], cytoplasmic (Gpd1)
2. Pentadecanoyl-CoA + Glycerol 3-phosphate => Coenzyme A + LPA(15:0/0:0); catalyst: Glycerol-3-phosphate acyltransferase 1, mitochondrial (Gpam)
3. Transport: LPA(15:0/0:0) [Mitochondrial Outer Membrane] => LPA(15:0/0:0) [Endoplasmic Reticulum Membrane]
4. Eicosanoyl-CoA + LPA(15:0/0:0) => Coenzyme A + PA(15:0/20:0); catalyst: 1-acyl-sn-glycerol-3-phosphate acyltransferase beta (Agpat2)
5. Water + PA(15:0/20:0) => Phosphate + DG(15:0/20:0/0:0); catalyst: Phosphatidate phosphatase LPIN1 (Lpin1)
6. Eicosadienoyl-CoA + DG(15:0/20:0/0:0) => Coenzyme A + TG(15:0/20:0/20:2(11Z,14Z)); catalyst: Diacylglycerol O-acyltransferase 1 (Dgat1)

Linked pathways:
Glycolysis via Dihydroxyacetone phosphate

Proteins:
Diacylglycerol O-acyltransferase 1 (Dgat1, Q9Z2A7); Glycerol-3-phosphate acyltransferase 1, mitochondrial (Gpam, Q61586); Phosphatidate phosphatase LPIN1 (Lpin1, Q91ZP3); 1-acyl-sn-glycerol-3-phosphate acyltransferase beta (Agpat2, Q8K3K7); Glycerol-3-phosphate dehydrogenase [NAD(+)], cytoplasmic (Gpd1, P13707)

Metabolites:
Coenzyme A; DG(15:0/20:0/0:0); Dihydroxyacetone phosphate; Eicosadienoyl-CoA; Eicosanoyl-CoA; Glycerol 3-phosphate; Hydrogen Ion; LPA(15:0/0:0); NAD; NADH; PA(15:0/20:0); Pentadecanoyl-CoA; Phosphate; TG(15:0/20:0/20:2(11Z,14Z)); Water

Description:
A triglyceride (TG, triacylglycerol, TAG, or triacylglyceride) is an ester derived from glycerol and three fatty acids. Triglycerides are the main constituents of body fat in humans and other animals, as well as vegetable fat. They are also present in the blood to enable the bidirectional transference of adipose fat and blood glucose from the liver, and are a major component of human skin oils (Wikipedia). De novo biosynthesis of triglycerides is also known as the phosphatidic acid pathway, and it is mainly associated with the liver and adipose tissue. All membrane-localized enzymes are coloured dark green in the image. First, dihydroxyacetone phosphate (or glycerone phosphate) from glycolysis is used by the cytosolic enzyme glycerol-3-phosphate dehydrogenase [NAD(+)] to synthesize sn-glycerol 3-phosphate. Second, the mitochondrial outer membrane enzyme glycerol-3-phosphate acyltransferase esterifies an acyl-group to the sn-1 position of sn-glycerol 3-phosphate to form 1-acyl-sn-glycerol 3-phosphate (lysophosphatidic acid or LPA). The next three steps are localized to the endoplasmic reticulum membrane. The enzyme 1-acyl-sn-glycerol-3-phosphate acyltransferase converts LPA into phosphatidic acid (1,2-diacyl-sn-glycerol 3-phosphate) by esterifying an acyl-group to the sn-2 position of the glycerol backbone. Next, magnesium-dependent phosphatidate phosphatase catalyzes the conversion of phosphatidic acid into diacylglycerol. Last, the enzyme diacylglycerol O-acyltransferase synthesizes triacylglycerol from diacylglycerol and a fatty acyl-CoA.